Cardiolipin Biosynthesis CL(i-13:0/a-13:0/a-21:0/i-16:0) (SMP0055345, PW056262)

Organism: Homo sapiens
Category: Disease

Description:
Cardiolipin (CL) is an important component of the inner mitochondrial membrane where it constitutes about 20% of the total lipid composition. It is essential for the optimal function of numerous enzymes that are involved in mitochondrial energy metabolism. (Wikipedia) Cardiolipin biosynthesis occurs mainly in the mitochondria, but there also exists an alternative synthesis route for CDP-diacylglycerol that takes place in the endoplasmic reticulum. This second route may supplement this pathway. All membrane-localized enzymes are coloured dark green in the image. First, dihydroxyacetone phosphate (or glycerone phosphate) from glycolysis is used by the cytosolic enzyme glycerol-3-phosphate dehydrogenase [NAD(+)] to synthesize sn-glycerol 3-phosphate. Second, the mitochondrial outer membrane enzyme glycerol-3-phosphate acyltransferase esterifies an acyl-group to the sn-1 position of sn-glycerol 3-phosphate to form 1-acyl-sn-glycerol 3-phosphate (lysophosphatidic acid or LPA). Third, the enzyme 1-acyl-sn-glycerol-3-phosphate acyltransferase converts LPA into phosphatidic acid (PA or 1,2-diacyl-sn-glycerol 3-phosphate) by esterifying an acyl-group to the sn-2 position of the glycerol backbone. PA is then transferred to the inner mitochondrial membrane to continue cardiolipin synthesis. Fourth, magnesium-dependent phosphatidate cytidylyltransferase catalyzes the conversion of PA into CDP-diacylglycerol. Fifth, CDP-diacylglycerol--glycerol-3-phosphate 3-phosphatidyltransferase synthesizes phosphatidylglycerophosphate (PGP). Sixth, phosphatidylglycerophosphatase and protein-tyrosine phosphatase dephosphorylates PGP to form phosphatidylglycerol (PG). Last, cardiolipin synthase catalyzes the synthesis of cardiolipin by transferring a phosphatidyl group from a second CDP-diacylglycerol to PG. It requires a divalent metal cation cofactor. Newly synthesized cardiolipins undergo remodeling, a process carried out by the enzyme tafazzin. A mutated tafazzin gene disrupts this post-synthetic remodeling and causes Barth syndrome (BTHS), an X-linked human disease (PMID: 16973164). BTHS patients seem to lack acyl specificity and consequently, many potential cardiolipin species can exist (PMID: 16226238).

Proteins:
Phosphatidate cytidylyltransferase 2 (CDS2, O95674); Cardiolipin synthase (CRLS1, Q9UJA2); CDP-diacylglycerol--glycerol-3-phosphate 3-phosphatidyltransferase, mitochondrial (PGS1, Q32NB8); Glycerol-3-phosphate acyltransferase 1, mitochondrial (GPAM, Q9HCL2); Glycerol-3-phosphate dehydrogenase [NAD(+)], cytoplasmic (GPD1, P21695); Phosphatidylglycerophosphatase and protein-tyrosine phosphatase 1 (PTPMT1, Q8WUK0); 1-acyl-sn-glycerol-3-phosphate acyltransferase epsilon (AGPAT5, Q9NUQ2)

Metabolites:
Anteisotridecanoyl-CoA; CDP-DG(a-21:0/i-16:0); CDP-DG(i-13:0/a-13:0); CL(i-13:0/a-13:0/a-21:0/i-16:0); Coenzyme A; Cytidine monophosphate; Cytidine triphosphate; Dihydroxyacetone phosphate; Glycerol 3-phosphate; Hydrogen Ion; Isotridecanoyl-CoA; LPA(i-13:0/0:0); NAD; NADH; PA(i-13:0/a-13:0); PG(i-13:0/a-13:0); PGP(i-13:0/a-13:0); Phosphate; Pyrophosphate; Water

Reactions and transport:
1. NADH + Dihydroxyacetone phosphate + Hydrogen Ion => NAD + Glycerol 3-phosphate; enzyme: Glycerol-3-phosphate dehydrogenase [NAD(+)], cytoplasmic (GPD1)
2. Isotridecanoyl-CoA + Glycerol 3-phosphate => Coenzyme A + LPA(i-13:0/0:0); enzyme: Glycerol-3-phosphate acyltransferase 1, mitochondrial (GPAM)
3. Anteisotridecanoyl-CoA + LPA(i-13:0/0:0) => Coenzyme A + PA(i-13:0/a-13:0); enzyme: 1-acyl-sn-glycerol-3-phosphate acyltransferase epsilon (AGPAT5)
4. Cytidine triphosphate + PA(i-13:0/a-13:0) => CDP-DG(i-13:0/a-13:0) + Pyrophosphate; enzyme: Phosphatidate cytidylyltransferase 2 (CDS2); EC 2.7.7.41
5. CDP-DG(i-13:0/a-13:0) + Glycerol 3-phosphate => Cytidine monophosphate + PGP(i-13:0/a-13:0); enzyme: CDP-diacylglycerol--glycerol-3-phosphate 3-phosphatidyltransferase, mitochondrial (PGS1); EC 2.7.8.5
6. PGP(i-13:0/a-13:0) + Water => PG(i-13:0/a-13:0) + Phosphate; enzyme: Phosphatidylglycerophosphatase and protein-tyrosine phosphatase 1 (PTPMT1)
7. PG(i-13:0/a-13:0) + CDP-DG(a-21:0/i-16:0) => Cytidine monophosphate + CL(i-13:0/a-13:0/a-21:0/i-16:0); enzyme: Cardiolipin synthase (CRLS1)

Linked pathways:
Glycolysis via Dihydroxyacetone phosphate

References:
PMID 16678169, PMID 21173190, PMID 22409430, PMID 18238778, PMID 16460752, PMID 24549054, PMID 7772607, PMID 14702039, PMID 17974005